One subsystem of ecKmarx_batch (ecModels, model), a genome-scale metabolic model of an organism that the file does not name: 57 reactions and 21 genes.

reaction | equation | compartment | EC | gene rule | PMID
Pyruvate:carbon-dioxide ligase (ADP-forming) (No1) | ATP + bicarbonate + pyruvate + 4.6296e-06 prot_W0T3B0 -> ADP + H+ + oxaloacetate + phosphate | cytoplasm | - | PYC2 [KLMA_10253] | -
acetyl-CoA:oxaloacetate C-acetyltransferase (thioester-hydrolysing) | acetyl-CoA + H2O + oxaloacetate -> citrate + CoA + H+ | cytoplasm | 2.3.3.1, 2.3.3.3 | CIT1 [KLMA_20105] or CIT3 [KLMA_70444] | -
(S)-malate:NAD+ oxidoreductase (reversible) (arm) | H+ + NADH + oxaloacetate -> pmet_r_0037_REV | cytoplasm | - | MDH1 [KLMA_60167] or MDH2 [KLMA_40391] or MDH3 [KLMA_40055] | -
(S)-malate:NAD+ oxidoreductase (reversible) (No1) | 3.2413e-08 prot_W0TEG9 + pmet_r_0037_REV -> (S)-malate + NAD | cytoplasm | - | MDH1 [KLMA_60167] | -
(S)-malate:NAD+ oxidoreductase (arm) | (S)-malate + NAD -> pmet_r_0037 | cytoplasm | - | MDH1 [KLMA_60167] or MDH2 [KLMA_40391] or MDH3 [KLMA_40055] | -
(S)-malate:NAD+ oxidoreductase (No1) | pmet_r_0037 + 1.5432e-05 prot_W0TEG9 -> H+ + NADH + oxaloacetate | cytoplasm | - | MDH1 [KLMA_60167] | -
(S)-malate:NAD+ oxidoreductase (No2) | pmet_r_0037 + 1.5432e-05 prot_W0TAI6 -> H+ + NADH + oxaloacetate | cytoplasm | - | MDH2 [KLMA_40391] | -
(S)-malate:NAD+ oxidoreductase (No3) | pmet_r_0037 + 1.5432e-05 prot_W0TD84 -> H+ + NADH + oxaloacetate | cytoplasm | - | MDH3 [KLMA_40055] | -
(S)-malate:NAD+ oxidoreductase (reversible) (No2) | 3.2413e-08 prot_W0TAI6 + pmet_r_0037_REV -> (S)-malate + NAD | cytoplasm | - | MDH2 [KLMA_40391] | -
(S)-malate:NAD+ oxidoreductase (reversible) (No3) | 3.2413e-08 prot_W0TD84 + pmet_r_0037_REV -> (S)-malate + NAD | cytoplasm | - | MDH3 [KLMA_40055] | -
Isocitrate:NADP+ oxidoreductase (arm) | 2 H+ + isocitrate + NADP(+) -> pmet_r_0049 | cytoplasm | - | IDP1 [KLMA_40470] or IDP2 [KLMA_30149] | -
Isocitrate:NADP+ oxidoreductase (No1) | 4.7646e-06 prot_W0TEG4 + pmet_r_0049 -> NADPH + oxalosuccinate | cytoplasm | - | IDP1 [KLMA_40470] | -
oxalosuccinate carboxy-lyase (2-oxoglutarate-forming) (arm) | oxalosuccinate -> pmet_r_0035 | cytoplasm | - | IDP1 [KLMA_40470] or IDP2 [KLMA_30149] | -
oxalosuccinate carboxy-lyase (2-oxoglutarate-forming) (No1) | pmet_r_0035 + 3.858e-06 prot_W0TEG4 -> 2-oxoglutarate + CO2 + 2 H+ | cytoplasm | - | IDP1 [KLMA_40470] | -
oxalosuccinate carboxy-lyase (2-oxoglutarate-forming) (No2) | pmet_r_0035 + 3.858e-06 prot_W0TBI1 -> 2-oxoglutarate + CO2 + 2 H+ | cytoplasm | - | IDP2 [KLMA_30149] | -
Isocitrate:NADP+ oxidoreductase (No2) | 4.7646e-06 prot_W0TBI1 + pmet_r_0049 -> NADPH + oxalosuccinate | cytoplasm | - | IDP2 [KLMA_30149] | -
Succinate:ubiquinone oxidoreductase (No1) | FADH2 [mitochondrion] + ubiquinone-6 [mitochondrion] + 4.6296e-06 prot_W0TA03 [cytoplasm] + 4.6296e-06 prot_W0TBF6 [cytoplasm] + 4.6296e-06 prot_W0TGF8 [cytoplasm] + 4.6296e-06 prot_W0TKL8 [cytoplasm] -> FAD [mitochondrion] + H+ [mitochondrion] + ubiquinol-6 [mitochondrion] | several | - | SDH2 [KLMA_80408] and SDH1 [KLMA_20466] and SDH4 [KLMA_50550] and KLMA_30124 | -
Succinate:ubiquinone oxidoreductase (reversible) (No1) | FAD [mitochondrion] + H+ [mitochondrion] + ubiquinol-6 [mitochondrion] + 4.6296e-06 prot_W0TA03 [cytoplasm] + 4.6296e-06 prot_W0TBF6 [cytoplasm] + 4.6296e-06 prot_W0TGF8 [cytoplasm] + 4.6296e-06 prot_W0TKL8 [cytoplasm] -> FADH2 [mitochondrion] + ubiquinone-6 [mitochondrion] | several | - | SDH2 [KLMA_80408] and SDH1 [KLMA_20466] and SDH4 [KLMA_50550] and KLMA_30124 | -
acetyl-CoA:oxaloacetate C-acetyltransferase (thioester-hydrolysing) | acetyl-CoA + H2O + oxaloacetate -> citrate + CoA + H+ | mitochondrion | 2.3.3.1, 2.3.3.3 | CIT1 [KLMA_20105] or CIT3 [KLMA_70444] | -
citrate hydro-lyase (cis-aconitate-forming) (arm) | citrate -> pmet_r_0048 | mitochondrion | - | ACO2a [KLMA_10153] or ACO2b [KLMA_30312] | -
citrate hydro-lyase (cis-aconitate-forming) (No1) | pmet_r_0048 [mitochondrion] + 5.2411e-05 prot_W0T2Z0 [cytoplasm] -> cis-aconitate [mitochondrion] + H2O [mitochondrion] | several | - | ACO2a [KLMA_10153] | -
citrate hydro-lyase (cis-aconitate-forming) (reversible) (arm) | cis-aconitate + H2O -> pmet_r_0048_REV | mitochondrion | - | ACO2a [KLMA_10153] or ACO2b [KLMA_30312] | -
citrate hydro-lyase (cis-aconitate-forming) (reversible) (No1) | 8.4175e-05 prot_W0T2Z0 [cytoplasm] + pmet_r_0048_REV [mitochondrion] -> citrate [mitochondrion] | several | - | ACO2a [KLMA_10153] | -
citrate hydro-lyase (cis-aconitate-forming) (reversible) (No2) | 8.4175e-05 prot_W0T7K6 [cytoplasm] + pmet_r_0048_REV [mitochondrion] -> citrate [mitochondrion] | several | - | ACO2b [KLMA_30312] | -
isocitrate hydro-lyase (cis-aconitate-forming) (reversible) (arm) | cis-aconitate + H2O -> pmet_r_0051_REV | mitochondrion | - | ACO2a [KLMA_10153] or ACO2b [KLMA_30312] | -
isocitrate hydro-lyase (cis-aconitate-forming) (reversible) (No1) | 8.4175e-05 prot_W0T2Z0 [cytoplasm] + pmet_r_0051_REV [mitochondrion] -> isocitrate [mitochondrion] | several | - | ACO2a [KLMA_10153] | -
Isocitrate:NAD+ oxidoreductase (decarboxylating) | isocitrate + NAD -> 2-oxoglutarate + CO2 + NADH | mitochondrion | 1.1.1.41, 1.1.1.286 | IDH1 [KLMA_80139] or IDH2 [KLMA_20575] | -
2-oxoglutarate[m]+TDP[m]=>3-carboxy-1-hydroxypropyl-ThPP[m]+carbon dioxide[m] | 2-oxoglutarate + TDP -> 3-carboxy-1-hydroxypropyl-ThPP + CO2 + H+ | mitochondrion | 1.2.4.2 | KGD1 [KLMA_60541] | -
3-carboxy-1-hydroxypropyl-ThPP[m]+enzyme N6-(lipoyl)lysine[m]=>[dihydrolipoyllysine-residue succinyltransferase] S-succinyldihydrolipoyllysine[m]+TDP[m] | 3-carboxy-1-hydroxypropyl-ThPP + enzyme N6-(lipoyl)lysine + 3 H+ -> [dihydrolipoyllysine-residue succinyltransferase] S-succinyldihydrolipoyllysine + TDP | mitochondrion | 1.2.4.2 | KGD1 [KLMA_60541] | -
succinyl-CoA:enzyme N6-(dihydrolipoyl)lysine S-succinyltransferase | [dihydrolipoyllysine-residue succinyltransferase] S-succinyldihydrolipoyllysine + CoA -> enzyme N6-(dihydrolipoyl)lysine + H+ + succinyl-CoA | mitochondrion | 2.3.1.61 | KGD2 [KLMA_50493] | -
Succinate:CoA ligase (IDP-forming) (reversible) (No1) | IDP [mitochondrion] + phosphate [mitochondrion] + succinyl-CoA [mitochondrion] + 1.382e-06 prot_W0T4J0 [cytoplasm] + 1.382e-06 prot_W0T883 [cytoplasm] -> CoA [mitochondrion] + ITP [mitochondrion] + succinate [mitochondrion] | several | - | LSC2 [KLMA_10336] and LSC1 [KLMA_20568] | -
Succinate:CoA ligase (ADP-forming) (No1) | ATP [mitochondrion] + CoA [mitochondrion] + succinate [mitochondrion] + 3.9179e-06 prot_W0T4J0 [cytoplasm] + 3.9179e-06 prot_W0T883 [cytoplasm] -> ADP [mitochondrion] + phosphate [mitochondrion] + succinyl-CoA [mitochondrion] | several | - | LSC2 [KLMA_10336] and LSC1 [KLMA_20568] | -
Succinate:CoA ligase (GDP-forming) (No1) | CoA [mitochondrion] + GTP [mitochondrion] + succinate [mitochondrion] + 3.9179e-06 prot_W0T4J0 [cytoplasm] + 3.9179e-06 prot_W0T883 [cytoplasm] -> GDP [mitochondrion] + H+ [mitochondrion] + phosphate [mitochondrion] + succinyl-CoA [mitochondrion] | several | - | LSC2 [KLMA_10336] and LSC1 [KLMA_20568] | -
Succinate:CoA ligase (IDP-forming) (No1) | CoA [mitochondrion] + ITP [mitochondrion] + succinate [mitochondrion] + 3.9179e-06 prot_W0T4J0 [cytoplasm] + 3.9179e-06 prot_W0T883 [cytoplasm] -> IDP [mitochondrion] + phosphate [mitochondrion] + succinyl-CoA [mitochondrion] | several | - | LSC2 [KLMA_10336] and LSC1 [KLMA_20568] | -
Succinate:ubiquinone oxidoreductase (No1) | succinate [mitochondrion] + ubiquinone-6 [mitochondrion] + 1.6633e-06 prot_W0TA03 [cytoplasm] + 1.6633e-06 prot_W0TBF6 [cytoplasm] + 1.6633e-06 prot_W0TGF8 [cytoplasm] + 1.6633e-06 prot_W0TKL8 [cytoplasm] -> fumarate [mitochondrion] + ubiquinol-6 [mitochondrion] | several | - | SDH2 [KLMA_80408] and SDH1 [KLMA_20466] and SDH4 [KLMA_50550] and KLMA_30124 | -
(S)-malate hydro-lyase (fumarate-forming) (reversible) | fumarate + H2O -> (S)-malate | mitochondrion | 4.2.1.2 | FUM1 [KLMA_80028] | -
(S)-malate hydro-lyase (fumarate-forming) | (S)-malate -> fumarate + H2O | mitochondrion | 4.2.1.2 | FUM1 [KLMA_80028] | -
Succinate:ubiquinone oxidoreductase (reversible) (No1) | fumarate [mitochondrion] + ubiquinol-6 [mitochondrion] + 3.4897e-06 prot_W0TA03 [cytoplasm] + 3.4897e-06 prot_W0TBF6 [cytoplasm] + 3.4897e-06 prot_W0TGF8 [cytoplasm] + 3.4897e-06 prot_W0TKL8 [cytoplasm] -> succinate [mitochondrion] + ubiquinone-6 [mitochondrion] | several | - | SDH2 [KLMA_80408] and SDH1 [KLMA_20466] and SDH4 [KLMA_50550] and KLMA_30124 | -
(S)-malate:NAD+ oxidoreductase (arm) | (S)-malate + NAD -> pmet_r_0038 | mitochondrion | - | MDH1 [KLMA_60167] or MDH2 [KLMA_40391] or MDH3 [KLMA_40055] | -
(S)-malate:NAD+ oxidoreductase (No1) | 1.5432e-05 prot_W0TEG9 [cytoplasm] + pmet_r_0038 [mitochondrion] -> H+ [mitochondrion] + NADH [mitochondrion] + oxaloacetate [mitochondrion] | several | - | MDH1 [KLMA_60167] | -
(S)-malate:NAD+ oxidoreductase (reversible) (arm) | H+ + NADH + oxaloacetate -> pmet_r_0038_REV | mitochondrion | - | MDH1 [KLMA_60167] or MDH2 [KLMA_40391] or MDH3 [KLMA_40055] | -
(S)-malate:NAD+ oxidoreductase (reversible) (No1) | 3.2413e-08 prot_W0TEG9 [cytoplasm] + pmet_r_0038_REV [mitochondrion] -> (S)-malate [mitochondrion] + NAD [mitochondrion] | several | - | MDH1 [KLMA_60167] | -
(S)-malate:NAD+ oxidoreductase (reversible) (No2) | 3.2413e-08 prot_W0TAI6 [cytoplasm] + pmet_r_0038_REV [mitochondrion] -> (S)-malate [mitochondrion] + NAD [mitochondrion] | several | - | MDH2 [KLMA_40391] | -
(S)-malate:NAD+ oxidoreductase (reversible) (No3) | 3.2413e-08 prot_W0TD84 [cytoplasm] + pmet_r_0038_REV [mitochondrion] -> (S)-malate [mitochondrion] + NAD [mitochondrion] | several | - | MDH3 [KLMA_40055] | -
(S)-malate:NAD+ oxidoreductase (No2) | 1.5432e-05 prot_W0TAI6 [cytoplasm] + pmet_r_0038 [mitochondrion] -> H+ [mitochondrion] + NADH [mitochondrion] + oxaloacetate [mitochondrion] | several | - | MDH2 [KLMA_40391] | -
(S)-malate:NAD+ oxidoreductase (No3) | 1.5432e-05 prot_W0TD84 [cytoplasm] + pmet_r_0038 [mitochondrion] -> H+ [mitochondrion] + NADH [mitochondrion] + oxaloacetate [mitochondrion] | several | - | MDH3 [KLMA_40055] | -
Isocitrate:NADP+ oxidoreductase (arm) | 2 H+ + isocitrate + NADP(+) -> pmet_r_0050 | mitochondrion | - | IDP1 [KLMA_40470] or IDP2 [KLMA_30149] | -
Isocitrate:NADP+ oxidoreductase (No1) | 4.7646e-06 prot_W0TEG4 [cytoplasm] + pmet_r_0050 [mitochondrion] -> NADPH [mitochondrion] + oxalosuccinate [mitochondrion] | several | - | IDP1 [KLMA_40470] | -
oxalosuccinate carboxy-lyase (2-oxoglutarate-forming) (arm) | oxalosuccinate -> pmet_r_0036 | mitochondrion | - | IDP1 [KLMA_40470] or IDP2 [KLMA_30149] | -
oxalosuccinate carboxy-lyase (2-oxoglutarate-forming) (No1) | 3.858e-06 prot_W0TEG4 [cytoplasm] + pmet_r_0036 [mitochondrion] -> 2-oxoglutarate [mitochondrion] + CO2 [mitochondrion] + 2 H+ [mitochondrion] | several | - | IDP1 [KLMA_40470] | -
oxalosuccinate carboxy-lyase (2-oxoglutarate-forming) (No2) | 3.858e-06 prot_W0TBI1 [cytoplasm] + pmet_r_0036 [mitochondrion] -> 2-oxoglutarate [mitochondrion] + CO2 [mitochondrion] + 2 H+ [mitochondrion] | several | - | IDP2 [KLMA_30149] | -
Isocitrate:NADP+ oxidoreductase (No2) | 4.7646e-06 prot_W0TBI1 [cytoplasm] + pmet_r_0050 [mitochondrion] -> NADPH [mitochondrion] + oxalosuccinate [mitochondrion] | several | - | IDP2 [KLMA_30149] | -
isocitrate hydro-lyase (cis-aconitate-forming) (arm) | isocitrate -> pmet_r_0051 | mitochondrion | - | ACO2a [KLMA_10153] or ACO2b [KLMA_30312] | -
isocitrate hydro-lyase (cis-aconitate-forming) (No1) | 0.00025253 prot_W0T2Z0 [cytoplasm] + pmet_r_0051 [mitochondrion] -> cis-aconitate [mitochondrion] + H2O [mitochondrion] | several | - | ACO2a [KLMA_10153] | -
isocitrate hydro-lyase (cis-aconitate-forming) (No2) | 0.00025253 prot_W0T7K6 [cytoplasm] + pmet_r_0051 [mitochondrion] -> cis-aconitate [mitochondrion] + H2O [mitochondrion] | several | - | ACO2b [KLMA_30312] | -
isocitrate hydro-lyase (cis-aconitate-forming) (reversible) (No2) | 8.4175e-05 prot_W0T7K6 [cytoplasm] + pmet_r_0051_REV [mitochondrion] -> isocitrate [mitochondrion] | several | - | ACO2b [KLMA_30312] | -
citrate hydro-lyase (cis-aconitate-forming) (No2) | pmet_r_0048 [mitochondrion] + 5.2411e-05 prot_W0T7K6 [cytoplasm] -> cis-aconitate [mitochondrion] + H2O [mitochondrion] | several | - | ACO2b [KLMA_30312] | -

Subsystem: Citrate cycle (TCA cycle)